Arginine and proline metabolism in Rickettsia prowazekii str. Chernikova
Subsystem of Path2Models BMID000000141528, a genome-scale metabolic model of Rickettsia prowazekii str. Chernikova. It holds 6 reactions and 3 genes.
The model assigns no subsystems; reactions are grouped by the KEGG pathway of their KEGG reaction, so a group may be only a fragment of its pathway. Arrows are two-way because the pipeline did not curate directions.

1. L-Glutamate:ammonia ligase (ADP-forming) (MNXR32767_i), EC 6.3.1.2
   H(+) + L-glutamine zwitterion + ADP + phosphate ⇌ NH4(+) + ATP + L-glutamate  (intracellular)
   Genes: M9W_RS02505
   KEGG R00253

2. L-glutamate:NAD+ oxidoreductase (deaminating) (MNXR32818_i), EC 1.4.1.2, 1.4.1.3, 1.4.1.4
   H2O + NAD(+) + L-glutamate ⇌ H(+) + NADH(2-) + NH4(+) + 2-oxoglutarate  (intracellular)
   Genes: M9W_RS03855 or M9W_RS00450
   KEGG R00243

3. L-erythro-4-hydroxyglutamate:2-oxoglutarate aminotransferase (MNXR59766_i), EC 2.6.1.1, 2.6.1.23
   2-oxoglutarate + 4-hydroxy-L-glutamate(1-) ⇌ L-glutamate + D-4-hydroxy-2-oxoglutarate  (intracellular)
   Genes: M9W_RS00450
   KEGG R05052

4. D-Aspartate:2-oxoglutarate aminotransferase (MNXR59767_i), EC 2.6.1.21
   4-hydroxy-L-glutamate(1-) + oxaloacetate ⇌ D-4-hydroxy-2-oxoglutarate + D-aspartate(1-)  (intracellular)
   Genes: M9W_RS00450
   KEGG R05053

5. L-Glutamine amidohydrolase (MNXR32746_i), EC 1.4.1.13, 1.4.7.1, 3.5.1.2, 3.5.1.38, 4.3.3.6, 6.3.5.4, 6.3.5.5
   H2O + L-glutamine zwitterion ⇌ NH4(+) + L-glutamate  (intracellular)
   Genes: M9W_RS02505
   KEGG R00256

6. L-Glutamate:NADP+ oxidoreductase (deaminating) (MNXR33333_i), EC 1.4.1.13, 1.4.1.2, 1.4.1.3, 1.4.1.4
   H2O + NADP(+) + L-glutamate ⇌ H(+) + NH4(+) + 2-oxoglutarate + NADPH  (intracellular)
   Genes: M9W_RS00450 or M9W_RS03855
   KEGG R00248